Pathway: Carbon fixation pathways in prokaryotes - Salmonella enterica subsp. enterica serovar Typhimurium T000240
KEGG pathway sem00720
Organism: Salmonella enterica subsp. enterica serovar Typhimurium T000240 (Prokaryotes > Bacteria > Enterobacteria > Salmonella)
Projected from a reference pathway through KEGG orthologs, so not all of it need apply to this organism.
Class: Metabolism > Energy metabolism

Carbon fixation is an important pathway for autotrophs living in various environments. Plants and cyanobacteria fix CO2 as organic compounds using solar energy mainly by the reductive pentose phosphate cycle (also called Calvin cycle, Calvin-Benson cycle, or Calvin-Benson-Bassham cycle). There are, at least, five additional carbon fixation pathways known to exist in autotrophic bacteria and archaea, which differ in reducing compounds, energy source, and oxygen sensitivity of enzymes. (i) The reductive citric acid cycle (Arnon-Buchanan cycle) is found in microaerophiles and anaerobes, such as green sulfur bacteria. In one complete turn of this cycle, four molecules of CO2 are fixed by the enzymes that are sensitive to oxygen, resulting in the production of one molecule of oxaloacetate, which is itself an intermediate of the cycle. (ii) The reductive acetyl-CoA pathway (Wood-Ljungdahl pathway) is found in strictly anaerobic bacteria and archaea (Proteobacteria, Planctomycetes, Spirochaetes, and Euryarchaeota), some of which are methane-forming. A bifunctional enzyme, carbon monoxide dehydrogenase/acetyl-CoA synthase, catalyzes the reactions from CO2 to CO and from CO2 to a methyl group, and then to generate acetyl-CoA. (iii) The 3-hydroxypropionate bicycle is found in some green non-sulphur bacteria of the family Chloroflexaceae. In one complete turn of this bicycle, three molecules of bicarbonate are converted into one molecule of pyruvate. In addition, this bicycle provides the secondary benefit of useful intermediates for biosynthesis: acetyl-CoA, glyoxylate, and succinyl-CoA. (iv) The hydroxypropionate-hydroxybutyrate cycle is found in aerobic Crenarchaeota, Acidianus, Metallosphaera, and Sulfolobales. Some of the intermediates and the carboxylation reactions are the same as in the 3-hydroxypropionate bicycle. One complete turn of this cycle generates two molecules of acetyl-CoA, one of which is reutilized in the the cycle and the other is removed for cell material biosynthesis. (v) The dicarboxylate-hydroxybutyrate cycle was named after its intermediates: succinate (a kind of dicarboxylate) and hydroxybutyrate. This cycle has been found only in Ignicoccus hospitals, a strictly anaerobic hyperthermophilic archaea. Recent genome study suggests that this cycle may exist in Desulfurococcales (to which Ignicoccus belongs) and Thermoproteales (a taxon close to the origin of archaea). The first half of the cycle, from acetyl-CoA to succinate-CoA, corresponds to the reductive citric acid cycle and the latter half of the cycle, from succinate-CoA to two molecules of acetyl-CoA, corresponds to the hydroxypropionate-hydroxybutyrate cycle.

## Phosphate acetyltransferase-acetate kinase pathway, acetyl-CoA => acetate (module M00579, complete in this genome)
Step 1: Acetyl-CoA <=> Acetyl phosphate. Acetyl-CoA + Orthophosphate <=> CoA + Acetyl phosphate (R00230, EC 2.3.1.8). Catalysed by phosphate acetyltransferase: STMDT12_C23590.
Step 2: Acetyl phosphate <=> Acetate. ATP + Acetate <=> ADP + Acetyl phosphate (R00315, EC 2.7.2.1). Catalysed by acetate kinase: STMDT12_C23580.

## Reductive citrate cycle (Arnon-Buchanan cycle) (module M00173, partly present)
Step 1: Acetyl-CoA => Pyruvate. 2 Reduced ferredoxin + Acetyl-CoA + CO2 + 2 H+ <=> 2 Oxidized ferredoxin + Pyruvate + CoA (R01196, EC 1.2.7.1). Catalysed by pyruvate-ferredoxin/flavodoxin oxidoreductase: STMDT12_C16700. Alternatively: Pyruvate + CoA + Oxidized flavodoxin <=> Acetyl-CoA + CO2 + Reduced flavodoxin (R10866, EC 1.2.8.1). Catalysed by pyruvate-ferredoxin/flavodoxin oxidoreductase: STMDT12_C16700.
Step 2: Pyruvate => Phosphoenolpyruvate. ATP + Pyruvate + H2O <=> AMP + Phosphoenolpyruvate + Orthophosphate (R00199, EC 2.7.9.2). Catalysed by pyruvate, water dikinase: STMDT12_C13660.
Step 3: Phosphoenolpyruvate => Oxaloacetate. Orthophosphate + Oxaloacetate <=> H2O + Phosphoenolpyruvate + CO2 (R00345, EC 4.1.1.31). Catalysed by phosphoenolpyruvate carboxylase: STMDT12_C42670.
Step 4: Oxaloacetate => (S)-Malate. (S)-Malate + NAD+ <=> Oxaloacetate + NADH + H+ (R00342, EC 1.1.1.37). Catalysed by malate dehydrogenase: STMDT12_C34170.
Step 5: (S)-Malate <=> Fumarate. (S)-Malate <=> Fumarate + H2O (R01082, EC 4.2.1.2). Catalysed by fumarate hydratase D: STMDT12_C14040; fumarate hydratase, class I: STMDT12_C14810, STMDT12_C44330; fumarate hydratase subunit alpha: STMDT12_C08150; fumarate hydratase subunit beta: STMDT12_C08140; fumarate hydratase, class II: fumC (STMDT12_C14820).
Step 6: Fumarate <=> Succinate. Quinone + Succinate <=> Hydroquinone + Fumarate (R02164, EC 1.3.5.1). Catalysed by succinate dehydrogenase flavoprotein subunit: sdhA (STMDT12_C07910); succinate dehydrogenase iron-sulfur subunit: sdhB (STMDT12_C07920); succinate dehydrogenase cytochrome b subunit: sdhC (STMDT12_C07890); succinate dehydrogenase membrane anchor subunit: sdhD (STMDT12_C07900); succinate dehydrogenase flavoprotein subunit: STMDT12_C44750; succinate dehydrogenase iron-sulfur subunit: STMDT12_C44740; succinate dehydrogenase subunit C: STMDT12_C44730; succinate dehydrogenase subunit D: STMDT12_C44720.
Step 7: Succinate => Succinyl-CoA. ATP + Succinate + CoA <=> ADP + Orthophosphate + Succinyl-CoA (R00405, EC 6.2.1.5). Catalysed by succinyl-CoA synthetase alpha subunit: STMDT12_C07960; succinyl-CoA synthetase beta subunit: sucC (STMDT12_C07950).
Step 8: Succinyl-CoA => 2-Oxoglutarate. Reaction R01197. No gene is listed for this step.
Step 9: 2-Oxoglutarate => Isocitrate. Isocitrate + NADP+ <=> 2-Oxoglutarate + CO2 + NADPH + H+ (R00267, EC 1.1.1.42). Catalysed by isocitrate dehydrogenase: STMDT12_C12570.
Step 10: Isocitrate => cis-Aconitate. Isocitrate <=> cis-Aconitate + H2O (R01900, EC 4.2.1.3). Catalysed by aconitate hydratase: STMDT12_C17340; aconitate hydratase 2 / 2-methylisocitrate dehydratase: STMDT12_C01590.
Step 11: cis-Aconitate => Citrate. Citrate <=> cis-Aconitate + H2O (R01325, EC 4.2.1.3). Catalysed by aconitate hydratase: STMDT12_C17340; aconitate hydratase 2 / 2-methylisocitrate dehydratase: STMDT12_C01590.
Step 12: Citrate => (3S)-Citryl-CoA. Reaction R01322. No gene is listed for this step.
Step 13: (3S)-Citryl-CoA => Oxaloacetate + Acetyl-CoA. Reaction R00354. No gene is listed for this step.

## Further reactions
  Acetyl-CoA => Malonyl-CoA. ATP + Acetyl-CoA + HCO3- <=> ADP + Orthophosphate + Malonyl-CoA (R00742, EC 6.4.1.2). Catalysed by acetyl-CoA carboxylase, biotin carboxylase subunit: STMDT12_C34390; acetyl-CoA carboxylase carboxyl transferase subunit alpha: STMDT12_C02330; acetyl-CoA carboxylase carboxyl transferase subunit beta: STMDT12_C23880; acetyl-CoA carboxylase biotin carboxyl carrier protein: STMDT12_C34380.
  3-Methylfumaryl-CoA => (3S)-Citramalyl-CoA. 3-Methylfumaryl-CoA + H2O <=> (3S)-Citramalyl-CoA (R09282, EC 4.2.1.153). Catalysed by 3-methylfumaryl-CoA hydratase: STMDT12_C09120.
  Acetoacetyl-CoA => Acetyl-CoA. 2 Acetyl-CoA <=> CoA + Acetoacetyl-CoA (R00238, EC 2.3.1.9). Catalysed by acetyl-CoA C-acetyltransferase: STMDT12_C30690.
  CO2 => Formate. CO2 + Hydrogen <=> Formate (R12754, EC 1.17.98.5). Catalysed by formate dehydrogenase (hydrogenase) / hydrogen-dependent carbon dioxide reductase: STMDT12_C44200.
  10-Formyltetrahydrofolate => 5,10-Methenyltetrahydrofolate. 5,10-Methenyltetrahydrofolate + H2O <=> 10-Formyltetrahydrofolate + H+ (R01655, EC 3.5.4.9). Catalysed by methylenetetrahydrofolate dehydrogenase (NADP+) / methenyltetrahydrofolate cyclohydrolase: STMDT12_C06060.
  5,10-Methenyltetrahydrofolate => 5,10-Methylenetetrahydrofolate. 5,10-Methylenetetrahydrofolate + NADP+ <=> 5,10-Methenyltetrahydrofolate + NADPH (R01220, EC 1.5.1.5). Catalysed by methylenetetrahydrofolate dehydrogenase (NADP+) / methenyltetrahydrofolate cyclohydrolase: STMDT12_C06060.
  5,10-Methylenetetrahydrofolate => 5-Methyltetrahydrofolate. 5-Methyltetrahydrofolate + NAD+ <=> 5,10-Methylenetetrahydrofolate + NADH + H+ (R07168, EC 1.5.1.54). Catalysed by methylenetetrahydrofolate reductase (NADH): metF (STMDT12_C42540).
  Acetate => Acetyl-CoA. ATP + Acetate + CoA <=> AMP + Diphosphate + Acetyl-CoA (R00235, EC 6.2.1.1). Catalysed by acetyl-CoA synthetase: STMDT12_C44110.

## Compounds on the reference map, across all species
CO2; Pyruvate; Acetyl-CoA; 2-Oxoglutarate; Acetate; Oxaloacetate; Succinate; Glyoxylate; Formate; Phosphoenolpyruvate; Malonyl-CoA; Succinyl-CoA; Propanoyl-CoA; Tetrahydrofolate; Fumarate; 5,10-Methylenetetrahydrofolate; (S)-Malate; Citrate; 3-Oxopropanoate; Acetyl phosphate; Succinate semialdehyde; 10-Formyltetrahydrofolate; CO; HCO3-; Isocitrate; Acetoacetyl-CoA; cis-Aconitate; 5-Methyltetrahydrofolate; 5,10-Methenyltetrahydrofolate; (3S)-Citryl-CoA; (S)-Methylmalonyl-CoA; Crotonoyl-CoA; Propenoyl-CoA; 4-Hydroxybutanoic acid; (3S)-Citramalyl-CoA; 3-Hydroxypropanoate; (S)-3-Hydroxybutanoyl-CoA; (R)-Methylmalonyl-CoA; L-Malyl-CoA; 3-Hydroxypropionyl-CoA; L-erythro-3-Methylmalyl-CoA; 2-Methylfumaryl-CoA; 4-Hydroxybutyryl-CoA; 3-Methylfumaryl-CoA

## Modules complete in this genome
  Phosphate acetyltransferase-acetate kinase pathway, acetyl-CoA => acetate (M00579)

## Related pathways
  Carbon fixation by Calvin cycle
